Reactions with no subsystem in Roseburia hominis A2-183
Subsystem of AGORA 1.03 Roseburia hominis A2-183, a genome-scale metabolic model of Roseburia hominis A2-183. It holds 3 reactions and 10 genes.

1. ATP synthase (four protons for one ATP) (ATPS4)
   ADP [cytosol] + 4 H+ [extracellular space] + phosphate [cytosol] → ATP [cytosol] + H2O [cytosol] + 3 H+ [cytosol]
   Genes: unknown genes and (g.26995.CDS.3148 or g.26995.CDS.2612) and unknown gene and (g.26995.CDS.2198 or g.26995.CDS.3294) and (g.26995.CDS.2368 or g.26995.CDS.3280) and (g.26995.CDS.3233 or g.26995.CDS.2023) and unknown gene and (g.26995.CDS.3107 or g.26995.CDS.2345)

2. hydrogen:ferredoxin oxidoreductase (HYD4)
   Reduced ferredoxin → Oxidized ferredoxin + Hydrogen  (cytosol)

3. biomass196
   0.0079397 10-Formyltetrahydrofolate + 0.0079397 2-Demethylmenaquinone 8 + 0.0079397 5-Methyltetrahydrofolate + 0.0079397 acyl carrier protein + 0.0018061 Peptidoglycan polymer (n subunits) + 0.0079397 Adenosylcobalamin + 0.0018061 Anteisoheptadecanoyllipoteichoic acid (n=24), linked, unsubstituted + 0.0018061 Anteisoheptadecanoyllipoteichoic acid (n=24), linked, N-acetyl-D-glucosamine + 0.0018061 Anteisoheptadecanoyllipoteichoic acid (n=24), linked, D-alanine substituted + 0.0018061 Anteisoheptadecanoyllipoteichoic acid (n=24), linked, glucose substituted + 0.26756 L-alanine + 0.0079397 S-Adenosyl-L-methionine + 0.1934 L-argininium(1+) + 0.14833 L-asparagine + 0.14833 L-aspartate(1-) + 41.2914 ATP + 0.0079397 calcium(2+) + 0.0079397 Chloride + 0.0085871 cardiolipin (tetraoctadecanoyl, n-C18:0) + 0.0085871 cardiolipin (14-methyl-hexadecanoyl, anteiso-C17) + 0.0085871 cardiolipin (15-methyl-hexadecanoyl, iso-C17) + 0.0079397 CoA + 0.0079397 Co2+ + 0.026124 CTP + 0.0079397 Cu2+ + 0.056954 L-cysteine + 0.013841 dATP + 0.013033 dCTP + 0.013033 dGTP + DNA replication + 0.013841 dTTP + 0.0079397 FAD + 0.0079397 Fe2+ + 0.0079397 Fe3+ + 0.26101 L-glutamine + 0.26101 L-glutamate(1-) + 0.40933 Glycine + 0.0018061 glycerol teichoic acid (n=45), linked, unsubstituted + 0.0018061 glycerol teichoic acid (n=45), linked, D-ala substituted + 0.0018061 glycerol teichoic acid (n=45), linked, glucose substituted + 0.0079397 Reduced glutathione + 0.042403 GTP + 37.16 H2O + 0.081948 L-histidine + 0.0018061 Isoheptadecanoyllipoteichoic acid (n=24), linked, unsubstituted + 0.0018061 Isoheptadecanoyllipoteichoic acid (n=24), linked, N-acetyl-D-glucosamine + 0.0018061 Isoheptadecanoyllipoteichoic acid (n=24), linked, D-alanine substituted + 0.0018061 Isoheptadecanoyllipoteichoic acid (n=24), linked, glucose substituted + 0.27043 L-isoleucine + 0.0079397 potassium + 0.34746 L-leucine + 0.3237 L-lysinium(1+) + 0.1135 L-methionine + 0.0079397 magnesium + 0.0079397 Mn2+ + 0.0079397 Menaquinone 8 + 0.0079397 NAD+ + 0.0079397 NADP+ + 0.0085871 phosphatidylethanolamine (dioctadecanoyl, n-C18:0) + 0.0085871 Phosphatidylethanolamine (14-methyl-hexadecanoyl, anteiso-C17) + 0.0085871 Phosphatidylethanolamine (15-methyl-hexadecanoyl, iso-C17) + 0.0085871 Phosphatidylglycerol (dioctadecanoyl, n-C18:0) + 0.0085871 Phosphatidylglycerol (14-methyl-hexadecanoyl, anteiso-C17) + 0.0085871 Phosphatidylglycerol (15-methyl-hexadecanoyl, iso-C17) + 0.17619 L-phenylalanine + 0.0079397 Protoheme + 0.16103 L-proline + Protein biosynthesis + 0.0079397 Putrescine + 0.0079397 Pyridoxal 5-phosphate + 0.0079397 Ubiquinone-8 + 0.0079397 Riboflavin + RNA transcription + 0.21675 L-serine + 0.0079397 Siroheme + 0.0079397 sulfate + 0.0079397 Spermidine + 0.0018061 Stearoyllipoteichoic acid (n=24), linked, unsubstituted + 0.0018061 Stearoyllipoteichoic acid (n=24), linked, N-acetyl-D-glucosamine + 0.0018061 Stearoyllipoteichoic acid (n=24), linked, D-alanine substituted + 0.0018061 Stearoyllipoteichoic acid (n=24), linked, glucose substituted + 0.0018061 minor teichoic acid (acetylgalactosamine glucose phosphate, n=30) + 0.0079397 5,6,7,8-Tetrahydrofolate + 0.0079397 Thiamine diphosphate + 0.18684 L-threonine + 0.054496 L-tryptophan + 0.11104 L-tyrosine + 0.0018061 Undecaprenyl diphosphate + 0.028225 UTP + 0.30772 L-valine + 0.0079397 Zinc → 0.0072242 Peptidoglycan polymer (n-1 subunits) + 41.257 ADP + 0.0079397 apoprotein + Produced biomass + 0.0079397 Cobinamide + 0.0079397 5,6-Dimethylbenzimidazole + 41.257 H+ + 41.2491 phosphate + 0.18489 Diphosphate  (cytosol)

Genes: g.26995.CDS.3148, g.26995.CDS.2612, g.26995.CDS.2198, g.26995.CDS.3294, g.26995.CDS.2368, g.26995.CDS.3280, g.26995.CDS.3233, g.26995.CDS.2023, g.26995.CDS.3107, g.26995.CDS.2345